One subsystem of AGORA2 Enterococcus faecalis TX0027, a genome-scale metabolic model of Enterococcus faecalis TX0027, version 2.01: 7 reactions and 10 genes.

1. diaminohydroxyphosphoribosylaminopyrimidine deaminase, EC 3.5.4.26
   2,5-Diamino-6-hydroxy-4-(5-phosphoribosylamino)-pyrimidine + H2O + H+ => 5-Amino-6-(5-phosphoribosylamino)uracil + Ammonium  (cytosol)
   Genes: WP_002364442.1

2. Ferroxidase, EC 1.16.3.1
   4 Fe2+ + 4 H+ + O2 => 4 Fe3+ + 2 H2O  (cytosol)
   Genes: HMPREF9501_RS18655

3. GTP diphosphokinase, EC 2.7.6.5
   ATP + GTP => AMP + Guanosine 3-diphosphate 5-triphosphate + H+  (cytosol)
   Genes: HMPREF9501_RS16455 or (WP_002356484.1 or HMPREF9501_RS13555 or WP_002357079.1)

4. 5-Nucleotidase (dTMP), EC 3.1.3.35, 3.1.3.5, 3.1.3.89
   H2O + NMN => phosphate + N-Ribosylnicotinamide  (cytosol)
   Genes: WP_002392521.1

5. Riboflavin Kinase, EC 2.7.1.26
   ATP + Riboflavin => ADP + FMN + H+  (cytosol)
   Genes: 749498.3.78_17_19.peg

6. FMN Adenylyltransferase, EC 2.7.7.2
   ATP + FMN + H+ => FAD + Diphosphate  (cytosol)
   Genes: 749498.3.78_17_19.peg

7. FMN reductase, EC 1.5.1.29
   FMN + H+ + NADH => Reduced FMN + NAD+  (cytosol)
   Genes: WP_002365723.1 or WP_002365529.1

Genes: WP_002364442.1, HMPREF9501_RS18655, 749498.3.78_17_19.peg, WP_002365723.1, WP_002365529.1, HMPREF9501_RS16455, WP_002356484.1, HMPREF9501_RS13555, WP_002357079.1, WP_002392521.1

Subsystem: Vitamin B2 metabolism